Pathway: Metabolic pathways - Variovorax sp. PAMC 28711 (part 2 of 7)
KEGG pathway vaa01100
Organism: Variovorax sp. PAMC 28711 (Prokaryotes > Bacteria > Betaproteobacteria > Variovorax)
Genes are placed on KEGG's reference pathway by orthology. The organism may not use every step.

Lysine biosynthesis, succinyl-DAP pathway, aspartate => lysine (module M00016, complete in this genome):
Step 4: (2S,4S)-4-Hydroxy-2,3,4,5-tetrahydrodipicolinate <=> 2,3,4,5-Tetrahydrodipicolinate. 2,3,4,5-Tetrahydrodipicolinate + NAD+ + H2O <=> (2S,4S)-4-Hydroxy-2,3,4,5-tetrahydrodipicolinate + NADH + H+ (R04198, EC 1.17.1.8). Catalysed by 4-hydroxy-tetrahydrodipicolinate reductase: AX767_11800. Alternatively: 2,3,4,5-Tetrahydrodipicolinate + NADP+ + H2O <=> (2S,4S)-4-Hydroxy-2,3,4,5-tetrahydrodipicolinate + NADPH + H+ (R04199, EC 1.17.1.8). Catalysed by 4-hydroxy-tetrahydrodipicolinate reductase: AX767_11800.
Step 5: 2,3,4,5-Tetrahydrodipicolinate <=> N-Succinyl-2-L-amino-6-oxoheptanedioate. Succinyl-CoA + 2,3,4,5-Tetrahydrodipicolinate + H2O <=> CoA + N-Succinyl-2-L-amino-6-oxoheptanedioate (R04365, EC 2.3.1.117). Catalysed by 2,3,4,5-tetrahydropyridine-2,6-dicarboxylate N-succinyltransferase: AX767_19385.
Step 6: N-Succinyl-2-L-amino-6-oxoheptanedioate <=> N-Succinyl-LL-2,6-diaminoheptanedioate. N-Succinyl-LL-2,6-diaminoheptanedioate + 2-Oxoglutarate <=> N-Succinyl-2-L-amino-6-oxoheptanedioate + L-Glutamate (R04475, EC 2.6.1.17). Catalysed by acetylornithine/N-succinyldiaminopimelate aminotransferase: AX767_15425; N-succinyldiaminopimelate aminotransferase: AX767_19390.
Step 7: N-Succinyl-LL-2,6-diaminoheptanedioate <=> LL-2,6-Diaminoheptanedioate. N-Succinyl-LL-2,6-diaminoheptanedioate + H2O <=> Succinate + LL-2,6-Diaminoheptanedioate (R02734, EC 3.5.1.18). Catalysed by succinyl-diaminopimelate desuccinylase: AX767_04285, AX767_19375.
Step 8: LL-2,6-Diaminoheptanedioate <=> meso-2,6-Diaminoheptanedioate (R02735, EC 5.1.1.7). Catalysed by diaminopimelate epimerase: AX767_07010.
Step 9: meso-2,6-Diaminoheptanedioate <=> L-Lysine. meso-2,6-Diaminoheptanedioate <=> L-Lysine + CO2 (R00451, EC 4.1.1.20). Catalysed by diaminopimelate decarboxylase: AX767_05655.

Heme biosynthesis, plants and bacteria, glutamate => heme (module M00121, complete in this genome):
Step 1: L-Glutamate <=> L-Glutamyl-tRNA(Glu). tRNA(Glu) + L-Glutamate + ATP <=> L-Glutamyl-tRNA(Glu) + Diphosphate + AMP (R05578, EC 6.1.1.17). Catalysed by glutamyl-tRNA synthetase: AX767_03875.
Step 2: L-Glutamyl-tRNA(Glu) <=> (S)-4-Amino-5-oxopentanoate. L-Glutamyl-tRNA(Glu) + NADPH + H+ <=> (S)-4-Amino-5-oxopentanoate + tRNA(Glu) + NADP+ (R04109, EC 1.2.1.70). Catalysed by glutamyl-tRNA reductase: AX767_05160.
Step 3: (S)-4-Amino-5-oxopentanoate <=> 5-Aminolevulinate. 5-Aminolevulinate <=> (S)-4-Amino-5-oxopentanoate (R02272, EC 5.4.3.8). Catalysed by glutamate-1-semialdehyde 2,1-aminomutase: AX767_13685.
Step 4: 5-Aminolevulinate <=> Porphobilinogen. 2 5-Aminolevulinate <=> Porphobilinogen + 2 H2O (R00036, EC 4.2.1.24). Catalysed by porphobilinogen synthase: AX767_09020.
Step 5: Porphobilinogen <=> Hydroxymethylbilane. 4 Porphobilinogen + H2O <=> Hydroxymethylbilane + 4 Ammonia (R00084, EC 2.5.1.61). Catalysed by hydroxymethylbilane synthase: AX767_14930.
Step 6: Hydroxymethylbilane <=> Uroporphyrinogen III. Hydroxymethylbilane <=> Uroporphyrinogen III + H2O (R03165, EC 4.2.1.75). Catalysed by uroporphyrinogen-III synthase: AX767_14935.
Step 7: Uroporphyrinogen III <=> Coproporphyrinogen III. Uroporphyrinogen III <=> Coproporphyrinogen III + 4 CO2 (R03197, EC 4.1.1.37). Catalysed by uroporphyrinogen decarboxylase: AX767_12880.
Step 8: Coproporphyrinogen III <=> Protoporphyrinogen IX. Coproporphyrinogen III + Oxygen <=> Protoporphyrinogen IX + 2 CO2 + 2 H2O (R03220, EC 1.3.3.3). Catalysed by coproporphyrinogen III oxidase: AX767_19285.
Step 9: Protoporphyrinogen IX <=> Protoporphyrin. Protoporphyrinogen IX + 3 Acceptor <=> Protoporphyrin + 3 Reduced acceptor (R12605, EC 1.3.99.-). Catalysed by protoporphyrinogen IX oxidase: AX767_09015.
Step 10: Protoporphyrin <=> Heme. Protoporphyrin + Fe2+ <=> Heme + 2 H+ (R00310, EC 4.98.1.1). Catalysed by protoporphyrin/coproporphyrin ferrochelatase: AX767_18345.

Cobalamin biosynthesis, cobyrinate a,c-diamide => cobalamin (module M00122, complete in this genome):
Step 1: Cob(II)yrinate a,c diamide <=> Adenosyl cobyrinate a,c diamide. 2 ATP + 2 Cob(II)yrinate a,c diamide + [Reduced NADPH---hemoprotein reductase] <=> 2 Triphosphate + 2 Adenosyl cobyrinate a,c diamide + [Oxidized NADPH---hemoprotein reductase] (R12184, EC 2.5.1.17). Catalysed by cob(I)alamin adenosyltransferase: AX767_10225; cob(I)alamin adenosyltransferase: AX767_18585.
Step 2: Adenosyl cobyrinate a,c diamide <=> Adenosyl cobyrinate hexaamide. Adenosyl cobyrinate a,c diamide + 4 L-Glutamine + 4 ATP + 4 H2O <=> Adenosyl cobyrinate hexaamide + 4 L-Glutamate + 4 Orthophosphate + 4 ADP (R05225, EC 6.3.5.10). Catalysed by adenosylcobyric acid synthase: AX767_18660.
Step 3: Adenosyl cobyrinate hexaamide <=> Adenosyl cobinamide. ATP + Adenosyl cobyrinate hexaamide + (R)-1-Aminopropan-2-ol <=> ADP + Orthophosphate + Adenosyl cobinamide (R07302, EC 6.3.1.10). Catalysed by adenosylcobinamide-phosphate synthase: AX767_15545, AX767_18605.
Step 4: Adenosyl cobinamide <=> Adenosyl cobinamide phosphate. Adenosyl cobinamide + ATP <=> Adenosyl cobinamide phosphate + ADP (R05221, EC 2.7.1.156). Catalysed by adenosylcobinamide kinase / adenosylcobinamide-phosphate guanylyltransferase: AX767_18565. Alternatively: Adenosyl cobinamide + GTP <=> Adenosyl cobinamide phosphate + GDP (R06558, EC 2.7.1.156). Catalysed by adenosylcobinamide kinase / adenosylcobinamide-phosphate guanylyltransferase: AX767_18565.
* Alternative to steps 3-4: Adenosyl cobyrinate hexaamide <=> Adenosyl cobinamide phosphate. Adenosyl cobyrinate hexaamide + D-1-Aminopropan-2-ol O-phosphate + ATP <=> Adenosyl cobinamide phosphate + ADP + Orthophosphate (R06529, EC 6.3.1.10). Catalysed by adenosylcobinamide-phosphate synthase: AX767_15545, AX767_18605.
Step 5: Adenosyl cobinamide phosphate <=> Adenosine-GDP-cobinamide. Adenosyl cobinamide phosphate + GTP <=> Adenosine-GDP-cobinamide + Diphosphate (R05222, EC 2.7.7.62). Catalysed by adenosylcobinamide kinase / adenosylcobinamide-phosphate guanylyltransferase: AX767_18565.
Step 6: New starting compound: Dimethylbenzimidazole <=> N1-(5-Phospho-alpha-D-ribosyl)-5,6-dimethylbenzimidazole. Nicotinate D-ribonucleotide + Dimethylbenzimidazole <=> Nicotinate + N1-(5-Phospho-alpha-D-ribosyl)-5,6-dimethylbenzimidazole + H+ (R04148, EC 2.4.2.21). Catalysed by nicotinate-nucleotide--dimethylbenzimidazole phosphoribosyltransferase: AX767_18665.
Step 7: N1-(5-Phospho-alpha-D-ribosyl)-5,6-dimethylbenzimidazole <=> alpha-Ribazole. N1-(5-Phospho-alpha-D-ribosyl)-5,6-dimethylbenzimidazole + H2O <=> alpha-Ribazole + Orthophosphate (R04594, EC 3.1.3.73). Catalysed by alpha-ribazole phosphatase: AX767_18675.
Step 8: Adenosine-GDP-cobinamide + alpha-Ribazole <=> Cobamide coenzyme. Cobamide coenzyme + GMP <=> Adenosine-GDP-cobinamide + alpha-Ribazole (R05223, EC 2.7.8.26). Catalysed by adenosylcobinamide-GDP ribazoletransferase: AX767_18670.

Riboflavin biosynthesis, plants and bacteria, GTP => riboflavin/FMN/FAD (module M00125, complete in this genome):
Step 1: GTP <=> 2,5-Diamino-6-(5-phospho-D-ribosylamino)pyrimidin-4(3H)-one. GTP + 4 H2O <=> Formate + 2,5-Diamino-6-(5-phospho-D-ribosylamino)pyrimidin-4(3H)-one + 2 Orthophosphate (R00425, EC 3.5.4.25). Catalysed by 3,4-dihydroxy 2-butanone 4-phosphate synthase / GTP cyclohydrolase II: AX767_18030.
Step 2: 2,5-Diamino-6-(5-phospho-D-ribosylamino)pyrimidin-4(3H)-one <=> 5-Amino-6-(5'-phosphoribosylamino)uracil. 2,5-Diamino-6-(5-phospho-D-ribosylamino)pyrimidin-4(3H)-one + H2O <=> 5-Amino-6-(5'-phosphoribosylamino)uracil + Ammonia (R03459, EC 3.5.4.26). Catalysed by diaminohydroxyphosphoribosylaminopyrimidine deaminase / 5-amino-6-(5-phosphoribosylamino)uracil reductase: AX767_18040.
Step 3: 5-Amino-6-(5'-phosphoribosylamino)uracil <=> 5-Amino-6-(5'-phospho-D-ribitylamino)uracil. 5-Amino-6-(5'-phospho-D-ribitylamino)uracil + NADP+ <=> 5-Amino-6-(5'-phosphoribosylamino)uracil + NADPH + H+ (R03458, EC 1.1.1.193). Catalysed by diaminohydroxyphosphoribosylaminopyrimidine deaminase / 5-amino-6-(5-phosphoribosylamino)uracil reductase: AX767_18040.
Step 4: 5-Amino-6-(5'-phospho-D-ribitylamino)uracil <=> 5-Amino-6-(1-D-ribitylamino)uracil. 5-Amino-6-(5'-phospho-D-ribitylamino)uracil + H2O <=> 5-Amino-6-(1-D-ribitylamino)uracil + Orthophosphate (R07280, EC 3.1.3.104). Catalysed by FMN hydrolase / 5-amino-6-(5-phospho-D-ribitylamino)uracil phosphatase: AX767_18350.
Step 5: New starting compound: D-Ribulose 5-phosphate <=> L-3,4-Dihydroxybutan-2-one 4-phosphate. D-Ribulose 5-phosphate <=> L-3,4-Dihydroxybutan-2-one 4-phosphate + Formate (R07281, EC 4.1.99.12). Catalysed by 3,4-dihydroxy 2-butanone 4-phosphate synthase / GTP cyclohydrolase II: AX767_18030.
Step 6: 5-Amino-6-(1-D-ribitylamino)uracil + L-3,4-Dihydroxybutan-2-one 4-phosphate <=> 6,7-Dimethyl-8-(D-ribityl)lumazine. 5-Amino-6-(1-D-ribitylamino)uracil + L-3,4-Dihydroxybutan-2-one 4-phosphate <=> 6,7-Dimethyl-8-(D-ribityl)lumazine + 2 H2O + Orthophosphate (R04457, EC 2.5.1.78). Catalysed by 6,7-dimethyl-8-ribityllumazine synthase: AX767_17115, AX767_18025.
Step 7: 6,7-Dimethyl-8-(D-ribityl)lumazine <=> Riboflavin. 2 6,7-Dimethyl-8-(D-ribityl)lumazine <=> Riboflavin + 5-Amino-6-(1-D-ribitylamino)uracil (R00066, EC 2.5.1.9). Catalysed by riboflavin synthase: AX767_18035.
Step 8: Riboflavin <=> FMN. ATP + Riboflavin <=> ADP + FMN (R00549, EC 2.7.1.26). Catalysed by riboflavin kinase / FMN adenylyltransferase: AX767_14550.
Step 9: FMN <=> FAD. ATP + FMN <=> Diphosphate + FAD (R00161, EC 2.7.7.2). Catalysed by riboflavin kinase / FMN adenylyltransferase: AX767_14550.

Gluconeogenesis, oxaloacetate => fructose-6P (module M00003, complete in this genome):
Step 1: Oxaloacetate <=> Phosphoenolpyruvate. GTP + Oxaloacetate <=> GDP + Phosphoenolpyruvate + CO2 (R00431, EC 4.1.1.32). Catalysed by phosphoenolpyruvate carboxykinase (GTP): AX767_09990. Alternatively: ITP + Oxaloacetate <=> IDP + Phosphoenolpyruvate + CO2 (R00726, EC 4.1.1.32). Catalysed by phosphoenolpyruvate carboxykinase (GTP): AX767_09990.
Step 2: Phosphoenolpyruvate <=> 2-Phospho-D-glycerate. Reaction R00658 (eno), as in step 9 of module M00001.
Step 3: 2-Phospho-D-glycerate <=> 3-Phospho-D-glycerate. Reaction R01518 (gpmA, AX767_06355, AX767_06645, AX767_14105), as in step 8 of module M00001.
Step 4: 3-Phospho-D-glycerate <=> 3-Phospho-D-glyceroyl phosphate. Reaction R01512 (AX767_11385), as in step 7 of module M00001.
Step 5: 3-Phospho-D-glyceroyl phosphate <=> D-Glyceraldehyde 3-phosphate. Reaction R01061 (AX767_10770), as in step 6 of module M00001.
Step 6: D-Glyceraldehyde 3-phosphate <=> Glycerone phosphate. Reaction R01015 (AX767_02470, AX767_03665), as in step 5 of module M00001.
Step 7: Glycerone phosphate + D-Glyceraldehyde 3-phosphate <=> D-Fructose 1,6-bisphosphate. Reaction R01068 (AX767_03675, AX767_11405), as in step 4 of module M00001.
Step 8: D-Fructose 1,6-bisphosphate <=> D-Fructose 6-phosphate. D-Fructose 1,6-bisphosphate + H2O <=> D-Fructose 6-phosphate + Orthophosphate (R00762, EC 3.1.3.11). Catalysed by fructose-1,6-bisphosphatase I: AX767_04015.

Deoxyribonucleotide biosynthesis, ADP/GDP/CDP/UDP => dATP/dGTP/dCTP/dUTP (module M00053, complete in this genome):
Step 1: ADP <=> dADP. dADP + Thioredoxin disulfide + H2O <=> Thioredoxin + ADP (R02017, EC 1.17.4.1). Catalysed by ribonucleoside-diphosphate reductase alpha chain: AX767_06750; ribonucleoside-diphosphate reductase beta chain: AX767_06755.
Step 2: dADP <=> dATP. ATP + dADP <=> ADP + dATP (R01137, EC 2.7.4.6). Catalysed by nucleoside-diphosphate kinase: AX767_00760.
Step 3: New starting compound: GDP <=> dGDP. dGDP + Thioredoxin disulfide + H2O <=> GDP + Thioredoxin (R02019, EC 1.17.4.1). Catalysed by ribonucleoside-diphosphate reductase alpha chain: AX767_06750; ribonucleoside-diphosphate reductase beta chain: AX767_06755.
Step 4: dGDP <=> dGTP. ATP + dGDP <=> ADP + dGTP (R01857, EC 2.7.4.6). Catalysed by nucleoside-diphosphate kinase: AX767_00760.
Step 5: New starting compound: CDP <=> dCDP. dCDP + Thioredoxin disulfide + H2O <=> Thioredoxin + CDP (R02024, EC 1.17.4.1). Catalysed by ribonucleoside-diphosphate reductase alpha chain: AX767_06750; ribonucleoside-diphosphate reductase beta chain: AX767_06755.
Step 6: dCDP <=> dCTP. ATP + dCDP <=> ADP + dCTP (R02326, EC 2.7.4.6). Catalysed by nucleoside-diphosphate kinase: AX767_00760.
Step 7: New starting compound: UDP <=> dUDP. dUDP + Thioredoxin disulfide + H2O <=> Thioredoxin + UDP (R02018, EC 1.17.4.1). Catalysed by ribonucleoside-diphosphate reductase alpha chain: AX767_06750; ribonucleoside-diphosphate reductase beta chain: AX767_06755.
Step 8: dUDP <=> dUTP. ATP + dUDP <=> ADP + dUTP (R02331, EC 2.7.4.6). Catalysed by nucleoside-diphosphate kinase: AX767_00760.

PreQ1 biosynthesis, GTP => 7-Aminomethyl-7-deazaguanine (module M00988, complete in this genome):
Step 1: GTP <=> Formamidopyrimidine nucleoside triphosphate. Reaction R00428 (AX767_05055), as in step 1 of module M00126.
Step 2: Formamidopyrimidine nucleoside triphosphate <=> 2,5-Diaminopyrimidine nucleoside triphosphate. Reaction R05046 (AX767_05055), as in step 2 of module M00126.
Step 3: 2,5-Diaminopyrimidine nucleoside triphosphate <=> 2,5-Diamino-6-(5'-triphosphoryl-3',4'-trihydroxy-2'-oxopentyl)-amino-4-oxopyrimidine. Reaction R05048 (AX767_05055), as in step 3 of module M00126.
Step 4: 2,5-Diamino-6-(5'-triphosphoryl-3',4'-trihydroxy-2'-oxopentyl)-amino-4-oxopyrimidine <=> 7,8-Dihydroneopterin 3'-triphosphate. Reaction R04639 (AX767_05055), as in step 4 of module M00126.
Step 5: 7,8-Dihydroneopterin 3'-triphosphate <=> 6-Carboxy-5,6,7,8-tetrahydropterin. 7,8-Dihydroneopterin 3'-triphosphate + H2O <=> 6-Carboxy-5,6,7,8-tetrahydropterin + Acetaldehyde + Triphosphate (R09959, EC 4.1.2.50). Catalysed by 6-pyruvoyltetrahydropterin/6-carboxytetrahydropterin synthase: AX767_08755.
Step 6: 6-Carboxy-5,6,7,8-tetrahydropterin <=> 7-Carboxy-7-carbaguanine. 6-Carboxy-5,6,7,8-tetrahydropterin <=> 7-Carboxy-7-carbaguanine + Ammonia (R10002, EC 4.3.99.3). Catalysed by 7-carboxy-7-deazaguanine synthase: AX767_08750.
Step 7: 7-Carboxy-7-carbaguanine <=> 7-Cyano-7-carbaguanine. 2 ATP + Ammonia + 7-Carboxy-7-carbaguanine <=> 2 AMP + 2 Diphosphate + 7-Cyano-7-carbaguanine (R09978, EC 6.3.4.20). Catalysed by 7-cyano-7-deazaguanine synthase: AX767_05990.
Step 8: 7-Cyano-7-carbaguanine <=> 7-Aminomethyl-7-carbaguanine. 7-Aminomethyl-7-carbaguanine + 2 NADP+ <=> 7-Cyano-7-carbaguanine + 2 NADPH + 2 H+ (R07605, EC 1.7.1.13). Catalysed by 7-cyano-7-deazaguanine reductase: AX767_14755.

Tryptophan biosynthesis, chorismate => tryptophan (module M00023, complete in this genome):
Step 1: Chorismate <=> Anthranilate. Chorismate + Ammonia <=> Anthranilate + Pyruvate + H2O (R00985, EC 4.1.3.27). Catalysed by anthranilate synthase component I: AX767_12680; anthranilate synthase component II: AX767_12690. Alternatively: Chorismate + L-Glutamine <=> Anthranilate + Pyruvate + L-Glutamate (R00986, EC 4.1.3.27). Catalysed by anthranilate synthase component I: AX767_12680; anthranilate synthase component II: AX767_12690.
Step 2: Anthranilate <=> N-(5-Phospho-D-ribosyl)anthranilate. N-(5-Phospho-D-ribosyl)anthranilate + Diphosphate <=> Anthranilate + 5-Phospho-alpha-D-ribose 1-diphosphate (R01073, EC 2.4.2.18). Catalysed by anthranilate phosphoribosyltransferase: trpD (AX767_12700).
Step 3: N-(5-Phospho-D-ribosyl)anthranilate <=> 1-(2-Carboxyphenylamino)-1-deoxy-D-ribulose 5-phosphate (R03509, EC 5.3.1.24). Catalysed by phosphoribosylanthranilate isomerase: AX767_15205.
Step 4: 1-(2-Carboxyphenylamino)-1-deoxy-D-ribulose 5-phosphate <=> Indoleglycerol phosphate. 1-(2-Carboxyphenylamino)-1-deoxy-D-ribulose 5-phosphate <=> Indoleglycerol phosphate + CO2 + H2O (R03508, EC 4.1.1.48). Catalysed by indole-3-glycerol phosphate synthase: trpC (AX767_12705).
Step 5: Indoleglycerol phosphate <=> L-Tryptophan. L-Serine + Indoleglycerol phosphate <=> L-Tryptophan + D-Glyceraldehyde 3-phosphate + H2O (R02722, EC 4.2.1.20). Catalysed by tryptophan synthase alpha chain: AX767_15195; tryptophan synthase beta chain: AX767_15200.

Ornithine biosynthesis, glutamate => ornithine (module M00028, complete in this genome):
Step 1: L-Glutamate <=> N-Acetyl-L-glutamate. Acetyl-CoA + L-Glutamate <=> CoA + N-Acetyl-L-glutamate (R00259, EC 2.3.1.1). Catalysed by glutamate N-acetyltransferase / amino-acid N-acetyltransferase: argJ (AX767_05305); amino-acid N-acetyltransferase: AX767_19395; N-acetylglutamate synthase: AX767_10405.
Step 2: N-Acetyl-L-glutamate <=> N-Acetyl-L-glutamate 5-phosphate. ATP + N-Acetyl-L-glutamate <=> ADP + N-Acetyl-L-glutamate 5-phosphate (R02649, EC 2.7.2.8). Catalysed by acetylglutamate kinase: AX767_07390.
Step 3: N-Acetyl-L-glutamate 5-phosphate <=> N-Acetyl-L-glutamate 5-semialdehyde. N-Acetyl-L-glutamate 5-semialdehyde + Orthophosphate + NADP+ <=> N-Acetyl-L-glutamate 5-phosphate + NADPH + H+ (R03443, EC 1.2.1.38). Catalysed by N-acetyl-gamma-glutamyl-phosphate reductase: AX767_11060.
Step 4: N-Acetyl-L-glutamate 5-semialdehyde <=> N-Acetylornithine. N-Acetylornithine + 2-Oxoglutarate <=> N-Acetyl-L-glutamate 5-semialdehyde + L-Glutamate (R02283, EC 2.6.1.11). Catalysed by acetylornithine/N-succinyldiaminopimelate aminotransferase: AX767_15425.
Step 5: N-Acetylornithine <=> L-Ornithine. N-Acetylornithine + H2O <=> Acetate + L-Ornithine (R00669, EC 3.5.1.16). Catalysed by acetylornithine deacetylase: AX767_07595. Alternatively: N-Acetylornithine + L-Glutamate <=> L-Ornithine + N-Acetyl-L-glutamate (R02282, EC 2.3.1.35). Catalysed by glutamate N-acetyltransferase / amino-acid N-acetyltransferase: argJ.

Threonine biosynthesis, aspartate => homoserine => threonine (module M00018, complete in this genome):
Step 1: L-Aspartate <=> 4-Phospho-L-aspartate. Reaction R00480 (AX767_18150), as in step 1 of module M00016.
Step 2: 4-Phospho-L-aspartate <=> L-Aspartate 4-semialdehyde. Reaction R02291 (AX767_15220), as in step 2 of module M00016.
Step 3: L-Aspartate 4-semialdehyde <=> L-Homoserine. L-Homoserine + NAD+ <=> L-Aspartate 4-semialdehyde + NADH + H+ (R01773, EC 1.1.1.3). Catalysed by homoserine dehydrogenase: AX767_17015. Alternatively: L-Homoserine + NADP+ <=> L-Aspartate 4-semialdehyde + NADPH + H+ (R01775, EC 1.1.1.3). Catalysed by homoserine dehydrogenase: AX767_17015.
Step 4: L-Homoserine <=> O-Phospho-L-homoserine. ATP + L-Homoserine <=> ADP + O-Phospho-L-homoserine (R01771, EC 2.7.1.39). Catalysed by homoserine kinase type II: AX767_15615.
Step 5: O-Phospho-L-homoserine <=> L-Threonine. O-Phospho-L-homoserine + H2O <=> L-Threonine + Orthophosphate (R01466, EC 4.2.3.1). Catalysed by threonine synthase: AX767_17020.

Adenine ribonucleotide degradation, AMP => Urate (module M00958, complete in this genome):
Step 1: AMP <=> IMP. Reaction R00181. No gene is listed for this step.
Step 2: IMP <=> Inosine. IMP + H2O <=> Inosine + Orthophosphate (R01126, EC 3.1.3.5). Catalysed by 5'-nucleotidase: AX767_05970; 5'/3'-nucleotidase: AX767_16845.
Step 3: From the substrate of step 1: AMP <=> Adenosine. AMP + H2O <=> Adenosine + Orthophosphate (R00183, EC 3.1.3.5). Catalysed by 5'-nucleotidase: AX767_05970; 5'/3'-nucleotidase: AX767_16845.
Step 4: Adenosine <=> Inosine. Adenosine + H2O <=> Inosine + Ammonia (R01560, EC 3.5.4.4). Catalysed by purine-nucleoside/S-methyl-5'-thioadenosine phosphorylase / adenosine deaminase: AX767_01130.
Step 5: Inosine <=> Hypoxanthine. Inosine + Orthophosphate <=> Hypoxanthine + alpha-D-Ribose 1-phosphate (R01863, EC 2.4.2.1). Catalysed by purine-nucleoside/S-methyl-5'-thioadenosine phosphorylase / adenosine deaminase: AX767_01130; purine/pyrimidine-nucleoside phosphorylase: AX767_03915.
Step 6: Hypoxanthine <=> Xanthine. Hypoxanthine + NAD+ + H2O <=> Xanthine + NADH + H+ (R01768, EC 1.17.1.4). Catalysed by xanthine dehydrogenase YagR molybdenum-binding subunit: AX767_04795; xanthine dehydrogenase YagS FAD-binding subunit: AX767_04790; xanthine dehydrogenase small subunit: AX767_04225; xanthine dehydrogenase large subunit: AX767_04220; xanthine dehydrogenase YagT iron-sulfur-binding subunit: AX767_04785.
Step 7: Xanthine <=> Urate. Xanthine + NAD+ + H2O <=> Urate + NADH + H+ (R02103, EC 1.17.1.4). Catalysed by xanthine dehydrogenase YagR molybdenum-binding subunit: AX767_04795; xanthine dehydrogenase YagS FAD-binding subunit: AX767_04790; xanthine dehydrogenase small subunit: AX767_04225; xanthine dehydrogenase large subunit: AX767_04220; xanthine dehydrogenase YagT iron-sulfur-binding subunit: AX767_04785.

Guanine ribonucleotide biosynthesis, IMP => GDP,GTP (module M00050, complete in this genome):
Step 1: IMP <=> Xanthosine 5'-phosphate. IMP + NAD+ + H2O <=> Xanthosine 5'-phosphate + NADH + H+ (R01130, EC 1.1.1.205). Catalysed by IMP dehydrogenase: AX767_19575.
Step 2: Xanthosine 5'-phosphate <=> GMP. ATP + Xanthosine 5'-phosphate + Ammonia <=> AMP + Diphosphate + GMP (R01230, EC 6.3.5.2). Catalysed by GMP synthase (glutamine-hydrolysing): guaA (AX767_19580). Alternatively: ATP + Xanthosine 5'-phosphate + L-Glutamine + H2O <=> AMP + Diphosphate + GMP + L-Glutamate (R01231, EC 6.3.5.2). Catalysed by GMP synthase (glutamine-hydrolysing): guaA.
Step 3: GMP <=> GDP. ATP + GMP <=> ADP + GDP (R00332, EC 2.7.4.8). Catalysed by guanylate kinase: AX767_14265.
Step 4: GDP <=> GTP. ATP + GDP <=> ADP + GTP (R00330, EC 2.7.4.6). Catalysed by nucleoside-diphosphate kinase: AX767_00760.

Tyrosine degradation, tyrosine => homogentisate (module M00044, complete in this genome):
Step 1: L-Tyrosine <=> 3-(4-Hydroxyphenyl)pyruvate. L-Tyrosine + 2-Oxoglutarate <=> 3-(4-Hydroxyphenyl)pyruvate + L-Glutamate (R00734, EC 2.6.1.57, 2.6.1.9). Catalysed by histidinol-phosphate aminotransferase: AX767_05490, AX767_15550, AX767_18615; aromatic-amino-acid transaminase: AX767_00995.
Step 2: 3-(4-Hydroxyphenyl)pyruvate <=> Homogentisate. 3-(4-Hydroxyphenyl)pyruvate + Oxygen <=> Homogentisate + CO2 (R02521, EC 1.13.11.27). Catalysed by 4-hydroxyphenylpyruvate dioxygenase: AX767_16690.
Step 3: Homogentisate <=> 4-Maleylacetoacetate. Homogentisate + Oxygen <=> 4-Maleylacetoacetate (R02519, EC 1.13.11.5). Catalysed by homogentisate 1,2-dioxygenase: AX767_11515.
Step 4: 4-Maleylacetoacetate <=> 4-Fumarylacetoacetate (R03181, EC 5.2.1.2). Catalysed by maleylacetoacetate isomerase: AX767_01135.
Step 5: 4-Fumarylacetoacetate <=> Acetoacetate + Fumarate. Acetoacetate + Fumarate <=> 4-Fumarylacetoacetate + H2O (R01364, EC 3.7.1.2). Catalysed by fumarylacetoacetase: AX767_11525; fumarylacetoacetate (FAA) hydrolase: AX767_08310.

Pentose phosphate pathway, non-oxidative phase, fructose-6P => ribose-5P (module M00007, complete in this genome):
Step 1: D-Fructose 6-phosphate + D-Glyceraldehyde 3-phosphate <=> D-Erythrose 4-phosphate + D-Xylulose 5-phosphate (R01067, EC 2.2.1.1). Catalysed by transketolase: AX767_10765.
Step 2: D-Erythrose 4-phosphate + D-Fructose 6-phosphate <=> Sedoheptulose 7-phosphate + D-Glyceraldehyde 3-phosphate. Sedoheptulose 7-phosphate + D-Glyceraldehyde 3-phosphate <=> D-Erythrose 4-phosphate + D-Fructose 6-phosphate (R08575, EC 2.2.1.2). Catalysed by transaldolase: AX767_03770, AX767_05825.
Step 3: Sedoheptulose 7-phosphate + D-Glyceraldehyde 3-phosphate <=> D-Ribose 5-phosphate + D-Xylulose 5-phosphate (R01641, EC 2.2.1.1). Catalysed by transketolase: AX767_10765.
Step 4: D-Xylulose 5-phosphate <=> D-Ribulose 5-phosphate. D-Ribulose 5-phosphate <=> D-Xylulose 5-phosphate (R01529, EC 5.1.3.1). Catalysed by ribulose-phosphate 3-epimerase: AX767_12415.
Step 5: D-Ribulose 5-phosphate <=> D-Ribose 5-phosphate. D-Ribose 5-phosphate <=> D-Ribulose 5-phosphate (R01056, EC 5.3.1.6). Catalysed by ribose 5-phosphate isomerase A: AX767_00910; ribose 5-phosphate isomerase B: AX767_03670.

Coenzyme A biosynthesis, pantothenate => CoA (module M00120, complete in this genome):
Step 1: Pantothenate <=> D-4'-Phosphopantothenate. ATP + Pantothenate <=> ADP + D-4'-Phosphopantothenate (R03018, EC 2.7.1.33). Catalysed by type III pantothenate kinase: AX767_07615.
Step 2: D-4'-Phosphopantothenate <=> (R)-4'-Phosphopantothenoyl-L-cysteine. CTP + D-4'-Phosphopantothenate + L-Cysteine <=> CMP + Diphosphate + (R)-4'-Phosphopantothenoyl-L-cysteine (R04231, EC 6.3.2.5). Catalysed by phosphopantothenoylcysteine decarboxylase / phosphopantothenate---cysteine ligase: AX767_02135.
Step 3: (R)-4'-Phosphopantothenoyl-L-cysteine <=> Pantetheine 4'-phosphate. (R)-4'-Phosphopantothenoyl-L-cysteine <=> Pantetheine 4'-phosphate + CO2 (R03269, EC 4.1.1.36). Catalysed by phosphopantothenoylcysteine decarboxylase / phosphopantothenate---cysteine ligase: AX767_02135.
Step 4: Pantetheine 4'-phosphate <=> Dephospho-CoA. ATP + Pantetheine 4'-phosphate <=> Diphosphate + Dephospho-CoA (R03035, EC 2.7.7.3). Catalysed by pantetheine-phosphate adenylyltransferase: AX767_14070.
Step 5: Dephospho-CoA <=> CoA. ATP + Dephospho-CoA <=> ADP + CoA (R00130, EC 2.7.1.24). Catalysed by dephospho-CoA kinase: AX767_05265.

Molybdenum cofactor biosynthesis, GTP => molybdenum cofactor (module M00880, complete in this genome):
Step 1: GTP <=> (8S)-3',8-Cyclo-7,8-dihydroguanosine 5'-triphosphate. GTP + S-Adenosyl-L-methionine + Reduced acceptor <=> (8S)-3',8-Cyclo-7,8-dihydroguanosine 5'-triphosphate + 5'-Deoxyadenosine + L-Methionine + Acceptor (R09394, EC 4.1.99.22). Catalysed by GTP 3',8-cyclase: AX767_00010.
Step 2: (8S)-3',8-Cyclo-7,8-dihydroguanosine 5'-triphosphate <=> Precursor Z. (8S)-3',8-Cyclo-7,8-dihydroguanosine 5'-triphosphate + H2O <=> Precursor Z + Diphosphate (R11372, EC 4.6.1.17). Catalysed by cyclic pyranopterin monophosphate synthase: moaC (AX767_11150).
Step 3: Precursor Z <=> Molybdopterin. Precursor Z + 2 Thiocarboxy-[sulfur-carrier protein] <=> Molybdopterin + 2 Sulfur-carrier protein (R09395, EC 2.8.1.12). Catalysed by molybdopterin synthase catalytic subunit: AX767_17040.
Step 4: Molybdopterin <=> Adenylated molybdopterin. ATP + Molybdopterin <=> Diphosphate + Adenylated molybdopterin (R09726, EC 2.7.7.75). Catalysed by molybdopterin adenylyltransferase: AX767_02560.
Step 5: Adenylated molybdopterin <=> Molybdoenzyme molybdenum cofactor. Adenylated molybdopterin + Molybdate <=> Molybdoenzyme molybdenum cofactor + AMP + H2O (R09735, EC 2.10.1.1). Catalysed by molybdopterin molybdotransferase: AX767_00020, AX767_17030.

CMP-KDO biosynthesis, ribulose-5P => CMP-KDO (module M00063, complete in this genome):
Step 1: D-Ribulose 5-phosphate <=> D-Arabinose 5-phosphate. D-Arabinose 5-phosphate <=> D-Ribulose 5-phosphate (R01530, EC 5.3.1.13). Catalysed by arabinose-5-phosphate isomerase: AX767_10590.
Step 2: D-Arabinose 5-phosphate <=> 3-Deoxy-D-manno-octulosonate 8-phosphate. 3-Deoxy-D-manno-octulosonate 8-phosphate + Orthophosphate <=> Phosphoenolpyruvate + D-Arabinose 5-phosphate + H2O (R03254, EC 2.5.1.55). Catalysed by 2-dehydro-3-deoxyphosphooctonate aldolase (KDO 8-P synthase): AX767_02145.
Step 3: 3-Deoxy-D-manno-octulosonate 8-phosphate <=> 3-Deoxy-D-manno-octulosonate. 3-Deoxy-D-manno-octulosonate 8-phosphate + H2O <=> 3-Deoxy-D-manno-octulosonate + Orthophosphate (R03350, EC 3.1.3.45). Catalysed by 3-deoxy-D-manno-octulosonate 8-phosphate phosphatase (KDO 8-P phosphatase): AX767_10595.
Step 4: 3-Deoxy-D-manno-octulosonate <=> CMP-3-deoxy-D-manno-octulosonate. CTP + 3-Deoxy-D-manno-octulosonate <=> Diphosphate + CMP-3-deoxy-D-manno-octulosonate (R03351, EC 2.7.7.38). Catalysed by 3-deoxy-manno-octulosonate cytidylyltransferase (CMP-KDO synthetase): AX767_19025.

UDP-Glc biosynthesis, Glc => UDP-Glc (module M00549, complete in this genome):
Step 1: alpha-D-Glucose <=> alpha-D-Glucose 6-phosphate. Reaction R01786 (AX767_06285), as in step 1 of module M00001. Alternatively: Reaction R02189 (AX767_03775), as in step 1 of module M00001.
Step 2: alpha-D-Glucose 6-phosphate <=> D-Glucose 1-phosphate. D-Glucose 1-phosphate <=> alpha-D-Glucose 6-phosphate (R00959, EC 5.4.2.2). Catalysed by phosphoglucomutase: AX767_20205.
Step 3: D-Glucose 1-phosphate <=> UDP-glucose. UTP + D-Glucose 1-phosphate <=> Diphosphate + UDP-glucose (R00289, EC 2.7.7.9). Catalysed by UTP--glucose-1-phosphate uridylyltransferase: AX767_14730.

Leucine biosynthesis, 2-oxoisovalerate => 2-oxoisocaproate (module M00432, complete in this genome):
Step 1: 3-Methyl-2-oxobutanoic acid + Acetyl-CoA <=> alpha-Isopropylmalate. alpha-Isopropylmalate + CoA <=> Acetyl-CoA + 3-Methyl-2-oxobutanoic acid + H2O (R01213, EC 2.3.3.13). Catalysed by 2-isopropylmalate synthase: AX767_20625, AX767_20630.
Step 2: alpha-Isopropylmalate => (2R,3S)-3-Isopropylmalate. alpha-Isopropylmalate <=> 2-Isopropylmaleate + H2O (R03968, EC 4.2.1.33). Catalysed by 3-isopropylmalate/(R)-2-methylmalate dehydratase large subunit: AX767_01690, AX767_15235; 3-isopropylmalate/(R)-2-methylmalate dehydratase small subunit: AX767_01695, AX767_15230. Then: (2R,3S)-3-Isopropylmalate <=> 2-Isopropylmaleate + H2O (R04001, EC 4.2.1.33). Catalysed by 3-isopropylmalate/(R)-2-methylmalate dehydratase large subunit: AX767_01690, AX767_15235; 3-isopropylmalate/(R)-2-methylmalate dehydratase small subunit: AX767_01695, AX767_15230.
Step 3: (2R,3S)-3-Isopropylmalate <=> 4-Methyl-2-oxopentanoate. (2R,3S)-3-Isopropylmalate + NAD+ <=> (2S)-2-Isopropyl-3-oxosuccinate + NADH + H+ (R04426, EC 1.1.1.85). Catalysed by 3-isopropylmalate dehydrogenase: AX767_15225. Then: 4-Methyl-2-oxopentanoate + CO2 <=> (2S)-2-Isopropyl-3-oxosuccinate (R01652). Non-enzymatic.

dTDP-L-Rha biosynthesis, Glc-1P => dTDP-L-Rha (module M00793, complete in this genome):
Step 1: D-Glucose 1-phosphate <=> dTDP-glucose. dTTP + D-Glucose 1-phosphate <=> Diphosphate + dTDP-glucose (R02328, EC 2.7.7.24). Catalysed by glucose-1-phosphate thymidylyltransferase: AX767_07520.
Step 2: dTDP-glucose <=> dTDP-4-oxo-6-deoxy-D-glucose. dTDP-glucose <=> dTDP-4-oxo-6-deoxy-D-glucose + H2O (R06513, EC 4.2.1.46). Catalysed by dTDP-glucose 4,6-dehydratase: AX767_07530.
Step 3: dTDP-4-oxo-6-deoxy-D-glucose <=> dTDP-4-dehydro-beta-L-rhamnose (R06514, EC 5.1.3.13). Catalysed by dTDP-4-dehydrorhamnose 3,5-epimerase: AX767_07515.
Step 4: dTDP-4-dehydro-beta-L-rhamnose <=> dTDP-L-rhamnose. dTDP-L-rhamnose + NADP+ <=> dTDP-4-dehydro-beta-L-rhamnose + NADPH + H+ (R02777, EC 1.1.1.133). Catalysed by dTDP-4-dehydrorhamnose reductase: AX767_07525.

Glycogen biosynthesis, glucose-1P => glycogen/starch (module M00854, complete in this genome):
Step 1: D-Glucose 1-phosphate <=> UDP-glucose. Reaction R00289 (AX767_14730), as in step 3 of module M00549.
Step 2: UDP-glucose <=> Amylose. Reaction R00292. No gene is listed for this step.
Step 3: From the substrate of step 1: D-Glucose 1-phosphate <=> ADP-glucose. ATP + D-Glucose 1-phosphate <=> Diphosphate + ADP-glucose (R00948, EC 2.7.7.27). Catalysed by glucose-1-phosphate adenylyltransferase: glgC (AX767_11825).
Step 4: ADP-glucose <=> Amylose. ADP-glucose + Amylose <=> ADP + Amylose (R02421, EC 2.4.1.21). Catalysed by starch synthase: AX767_11820.
Step 5: Amylose <=> Starch (R02110, EC 2.4.1.18). Catalysed by 1,4-alpha-glucan branching enzyme: AX767_11845.

Lipoic acid biosynthesis, plants and bacteria, octanoyl-ACP => dihydrolipoyl-E2/H (module M00881, complete in this genome):
Step 1: Octanoyl-[acp] <=> [Lipoyl-carrier protein E2]-N6-octanoyl-L-lysine. Octanoyl-[acp] + Lipoyl-carrier protein E2 <=> [Lipoyl-carrier protein E2]-N6-octanoyl-L-lysine + Acyl-carrier protein (R12427, EC 2.3.1.181). Catalysed by lipoyl(octanoyl) transferase: AX767_08740.
Step 2: [Lipoyl-carrier protein E2]-N6-octanoyl-L-lysine <=> Enzyme N6-(dihydrolipoyl)lysine. [Lipoyl-carrier protein E2]-N6-octanoyl-L-lysine + [Fe-S] cluster scaffold protein carrying a [4Fe-4S]2+ cluster + 2 S-Adenosyl-L-methionine + 2 Reduced [2Fe-2S] ferredoxin + 8 H+ <=> Enzyme N6-(dihydrolipoyl)lysine + [Fe-S] cluster scaffold protein + 2 Hydrogen sulfide + 4 Fe2+ + 2 L-Methionine + 2 5'-Deoxyadenosine + 2 Oxidized [2Fe-2S] ferredoxin (R12423, EC 2.8.1.8). Catalysed by lipoyl synthase: AX767_08745.
Step 3: From the substrate of step 1: Octanoyl-[acp] <=> [Glycine cleavage system H]-N6-octanoyl-L-lysine. Octanoyl-[acp] + Glycine cleavage system H <=> [Glycine cleavage system H]-N6-octanoyl-L-lysine + Acyl-carrier protein (R12428, EC 2.3.1.181). Catalysed by lipoyl(octanoyl) transferase: AX767_08740.
Step 4: [Glycine cleavage system H]-N6-octanoyl-L-lysine <=> Dihydrolipoylprotein. [Glycine cleavage system H]-N6-octanoyl-L-lysine + [Fe-S] cluster scaffold protein carrying a [4Fe-4S]2+ cluster + 2 S-Adenosyl-L-methionine + 2 Reduced [2Fe-2S] ferredoxin + 8 H+ <=> Dihydrolipoylprotein + [Fe-S] cluster scaffold protein + 2 Hydrogen sulfide + 4 Fe2+ + 2 L-Methionine + 2 5'-Deoxyadenosine + 2 Oxidized [2Fe-2S] ferredoxin (R12424, EC 2.8.1.8). Catalysed by lipoyl synthase: AX767_08745.

Guanine ribonucleotide degradation, GMP => Urate (module M00959, complete in this genome):
Step 1: GMP <=> Guanosine. GMP + H2O <=> Guanosine + Orthophosphate (R01227, EC 3.1.3.5). Catalysed by 5'-nucleotidase: AX767_05970; 5'/3'-nucleotidase: AX767_16845.
Step 2: Guanosine <=> Guanine. Guanosine + Orthophosphate <=> Guanine + alpha-D-Ribose 1-phosphate (R02147, EC 2.4.2.1). Catalysed by purine-nucleoside/S-methyl-5'-thioadenosine phosphorylase / adenosine deaminase: AX767_01130; purine/pyrimidine-nucleoside phosphorylase: AX767_03915.
Step 3: Guanine <=> Xanthine. Guanine + H2O <=> Xanthine + Ammonia (R01676, EC 3.5.4.3). Catalysed by guanine deaminase: AX767_04170.
Step 4: Xanthine <=> Urate. Reaction R02103 (AX767_04795, AX767_04790, AX767_04225, AX767_04220, AX767_04785), as in step 7 of module M00958.

UDP-GlcNAc biosynthesis, prokaryotes, Fru-6P => UDP-GlcNAc (module M00909, complete in this genome):
Step 1: D-Fructose 6-phosphate <=> D-Glucosamine 6-phosphate. L-Glutamine + D-Fructose 6-phosphate <=> L-Glutamate + D-Glucosamine 6-phosphate (R00768, EC 2.6.1.16). Catalysed by glutamine---fructose-6-phosphate transaminase (isomerizing): AX767_06190.
Step 2: D-Glucosamine 6-phosphate <=> alpha-D-Glucosamine 1-phosphate. alpha-D-Glucosamine 1-phosphate <=> D-Glucosamine 6-phosphate (R02060, EC 5.4.2.10). Catalysed by phosphoglucosamine mutase: glmM (AX767_18945).
